Alanine, aspartate and glutamate metabolism - Pseudomonas sp. TCU-HL1
KEGG pathway pset00250
Organism: Pseudomonas sp. TCU-HL1 (Prokaryotes > Bacteria > other Gammaproteobacteria > Pseudomonas)
Derived from the reference map by orthology, which does not show that the pathway is active here.
Class: Metabolism > Amino acid metabolism

[Reactions]
* 4-Aminobutanoate <=> Succinate semialdehyde. 4-Aminobutanoate + 2-Oxoglutarate <=> Succinate semialdehyde + L-Glutamate (R01648, EC 2.6.1.19). Catalysed by 5-aminovalerate/4-aminobutyrate aminotransferase: THL1_118, THL1_1566, THL1_564.
* Succinate semialdehyde => Succinate. Succinate semialdehyde + NAD+ + H2O <=> Succinate + NADH + H+ (R00713, EC 1.2.1.16, 1.2.1.24). Catalysed by succinate-semialdehyde dehydrogenase / glutarate-semialdehyde dehydrogenase: THL1_117, THL1_1565, THL1_563; succinate-semialdehyde dehydrogenase: THL1_2882.
* Succinate semialdehyde => Succinate. Succinate semialdehyde + NADP+ + H2O <=> Succinate + NADPH + H+ (R00714, EC 1.2.1.16, 1.2.1.79). Catalysed by succinate-semialdehyde dehydrogenase / glutarate-semialdehyde dehydrogenase: THL1_117, THL1_1565, THL1_563; succinate-semialdehyde dehydrogenase: THL1_2882.
* L-Glutamate <=> Ammonia + 2-Oxoglutarate. L-Glutamate + NAD+ + H2O <=> 2-Oxoglutarate + Ammonia + NADH + H+ (R00243, EC 1.4.1.2). Catalysed by glutamate dehydrogenase: THL1_2069.
* L-Glutamate <=> Ammonia + 2-Oxoglutarate. L-Glutamate + NADP+ + H2O <=> 2-Oxoglutarate + Ammonia + NADPH + H+ (R00248, EC 1.4.1.13, 1.4.1.4). Catalysed by glutamate dehydrogenase (NADP+): THL1_954; glutamate synthase (NADPH) large chain: THL1_5296; glutamate synthase (NADPH) small chain: THL1_5295.
* L-Glutamine + 2-Oxoglutarate => L-Glutamate. 2 L-Glutamate + NADP+ <=> L-Glutamine + 2-Oxoglutarate + NADPH + H+ (R00114, EC 1.4.1.13). Catalysed by glutamate synthase (NADPH) large chain: THL1_5296; glutamate synthase (NADPH) small chain: THL1_5295.
* L-Glutamate => L-Glutamine. ATP + L-Glutamate + Ammonia <=> ADP + Orthophosphate + L-Glutamine (R00253, EC 6.3.1.2). Catalysed by glutamine synthetase: THL1_1492, THL1_1616, THL1_186, THL1_188, THL1_3180, THL1_4019, THL1_453, THL1_5374, THL1_5710.
* L-Glutamine => Ammonia + L-Glutamate. L-Glutamine + H2O <=> L-Glutamate + Ammonia (R00256, EC 3.5.1.2, 6.3.5.5). Catalysed by glutaminase: THL1_2253; carbamoyl-phosphate synthase large subunit: THL1_4931; carbamoyl-phosphate synthase small subunit: THL1_4933.
* L-Glutamine => Carbamoyl phosphate. 2 ATP + L-Glutamine + HCO3- + H2O <=> 2 ADP + Orthophosphate + L-Glutamate + Carbamoyl phosphate (R00575, EC 6.3.5.5). Catalysed by carbamoyl-phosphate synthase large subunit: THL1_4931; carbamoyl-phosphate synthase small subunit: THL1_4933.
* 2-Oxoglutaramate => 2-Oxoglutarate. 2-Oxoglutaramate + H2O <=> 2-Oxoglutarate + Ammonia (R00269, EC 3.5.1.3). Catalysed by omega-amidase: THL1_1202.
* L-Glutamine => D-Glucosamine 6-phosphate. L-Glutamine + D-Fructose 6-phosphate <=> L-Glutamate + D-Glucosamine 6-phosphate (R00768, EC 2.6.1.16). Catalysed by glutamine---fructose-6-phosphate transaminase (isomerizing): THL1_5730.
* L-Glutamine => 5-Phosphoribosylamine. 5-Phosphoribosylamine + Diphosphate + L-Glutamate <=> L-Glutamine + 5-Phospho-alpha-D-ribose 1-diphosphate + H2O (R01072, EC 2.4.2.14). Catalysed by amidophosphoribosyltransferase: THL1_2030.
* (S)-1-Pyrroline-5-carboxylate <=> L-Glutamate. (S)-1-Pyrroline-5-carboxylate + NAD+ + 2 H2O <=> L-Glutamate + NADH + H+ (R00707, EC 1.2.1.88). Catalysed by RHH-type transcriptional regulator, proline utilization regulon repressor / proline dehydrogenase / delta 1-pyrroline-5-carboxylate dehydrogenase: THL1_1946.
* (S)-1-Pyrroline-5-carboxylate <=> L-Glutamate. (S)-1-Pyrroline-5-carboxylate + NADP+ + 2 H2O <=> L-Glutamate + NADPH + H+ (R00708, EC 1.2.1.88). Catalysed by RHH-type transcriptional regulator, proline utilization regulon repressor / proline dehydrogenase / delta 1-pyrroline-5-carboxylate dehydrogenase: THL1_1946.
* L-Alanine <=> Pyruvate. L-Alanine + 2-Oxoglutarate <=> Pyruvate + L-Glutamate (R00258, EC 2.6.1.2). Catalysed by alanine-synthesizing transaminase: THL1_2322.
* Pyruvate => L-Alanine. L-Alanine + NAD+ + H2O <=> Pyruvate + Ammonia + NADH + H+ (R00396, EC 1.4.1.1). Catalysed by alanine dehydrogenase: THL1_2434.
* 2-Oxosuccinamate => Oxaloacetate. 2-Oxosuccinamate + H2O <=> Oxaloacetate + Ammonia (R00348, EC 3.5.1.3). Catalysed by omega-amidase: THL1_1202.
* L-Aspartate <=> Oxaloacetate. L-Aspartate + 2-Oxoglutarate <=> Oxaloacetate + L-Glutamate (R00355, EC 2.6.1.1). Catalysed by aspartate aminotransferase: THL1_1673.
* L-Aspartate => Oxaloacetate. L-Aspartate + H2O + Oxygen <=> Oxaloacetate + Ammonia + Hydrogen peroxide (R00357, EC 1.4.3.16). Catalysed by L-aspartate oxidase: THL1_4316.
* L-Asparagine => L-Aspartate. L-Asparagine + H2O <=> L-Aspartate + Ammonia (R00485, EC 3.5.1.1). Catalysed by L-asparaginase: THL1_112, THL1_5685.
* L-Aspartate => Fumarate. L-Aspartate <=> Fumarate + Ammonia (R00490, EC 4.3.1.1). Catalysed by aspartate ammonia-lyase: THL1_5676.
* L-Aspartate <=> L-Asparagine. ATP + L-Aspartate + L-Glutamine + H2O <=> AMP + Diphosphate + L-Asparagine + L-Glutamate (R00578, EC 6.3.5.4). Catalysed by asparagine synthase (glutamine-hydrolysing): THL1_3457.
* L-Aspartate => N6-(1,2-Dicarboxyethyl)-AMP. GTP + IMP + L-Aspartate <=> GDP + Orthophosphate + N6-(1,2-Dicarboxyethyl)-AMP (R01135, EC 6.3.4.4). Catalysed by adenylosuccinate synthase: THL1_5204.
* N6-(1,2-Dicarboxyethyl)-AMP => Fumarate. N6-(1,2-Dicarboxyethyl)-AMP <=> Fumarate + AMP (R01083, EC 4.3.2.2). Catalysed by adenylosuccinate lyase: THL1_2469.
* L-Aspartate => N-Carbamoyl-L-aspartate. Carbamoyl phosphate + L-Aspartate <=> Orthophosphate + N-Carbamoyl-L-aspartate (R01397, EC 2.1.3.2). Catalysed by aspartate carbamoyltransferase catalytic subunit: THL1_292.
* L-Aspartate => N-(L-Arginino)succinate. ATP + L-Citrulline + L-Aspartate <=> AMP + Diphosphate + N-(L-Arginino)succinate (R01954, EC 6.3.4.5). Catalysed by argininosuccinate synthase: THL1_4362.
* N-(L-Arginino)succinate => Fumarate. N-(L-Arginino)succinate <=> Fumarate + L-Arginine (R01086, EC 4.3.2.1). Catalysed by argininosuccinate lyase: THL1_1485, THL1_5538.

[Compounds on the reference map, across all species]
Ammonia; Pyruvate; L-Glutamate; 2-Oxoglutarate; Oxaloacetate; L-Alanine; Succinate; L-Aspartate; L-Glutamine; Fumarate; L-Asparagine; Citrate; Carbamoyl phosphate; Succinate semialdehyde; 4-Aminobutanoate; D-Glucosamine 6-phosphate; D-Aspartate; N-Carbamoyl-L-aspartate; 2-Oxoglutaramate; N-Acetyl-L-aspartate; 2-Oxosuccinamate; 5-Phosphoribosylamine; N-(L-Arginino)succinate; N6-(1,2-Dicarboxyethyl)-AMP; (S)-1-Pyrroline-5-carboxylate; N-Acetylaspartylglutamate; beta-Citryl-L-glutamate; N-Acetylaspartylglutamylglutamate

[Related pathways]
* Glycolysis / Gluconeogenesis; Citrate cycle (TCA cycle); Arginine biosynthesis; Purine metabolism; Pyrimidine metabolism; Glycine, serine and threonine metabolism; Monobactam biosynthesis; Lysine biosynthesis; Arginine and proline metabolism; Histidine metabolism; beta-Alanine metabolism; Cyanoamino acid metabolism; D-Amino acid metabolism; Glutathione metabolism; Amino sugar and nucleotide sugar metabolism; Pyruvate metabolism; Glyoxylate and dicarboxylate metabolism; Butanoate metabolism; C5-Branched dibasic acid metabolism; Nicotinate and nicotinamide metabolism; Pantothenate and CoA biosynthesis; Porphyrin metabolism; Nitrogen metabolism
